Pathway: Xylene degradation - Listeria monocytogenes 08-5923 (serotype 1/2a)
KEGG pathway lmy00622
Organism: Listeria monocytogenes 08-5923 (serotype 1/2a) (Prokaryotes > Bacteria > Bacilli > Listeria)
Derived from the reference map by orthology, which does not show that the pathway is active here.
Class: Metabolism > Xenobiotics biodegradation and metabolism

## Reactions
- 4-Methylcatechol => 2-Hydroxy-5-methyl-cis,cis-muconic semialdehyde. 4-Methylcatechol + Oxygen <=> 2-Hydroxy-5-methyl-cis,cis-muconic semialdehyde (R05295, EC 1.13.11.2). Catalysed by catechol 2,3-dioxygenase: LM5923_0676.
- 2-Hydroxy-5-methyl-cis,cis-muconate <=> 2-Oxo-5-methyl-cis-muconate (R05389, EC 5.3.2.6). Catalysed by 4-oxalocrotonate tautomerase: LM5923_2708.
- 2,3-Dihydroxytoluene => 2-Hydroxy-6-keto-2,4-heptadienoate. 2,3-Dihydroxytoluene + Oxygen <=> 2-Hydroxy-6-keto-2,4-heptadienoate (R04089, EC 1.13.11.2). Catalysed by catechol 2,3-dioxygenase: LM5923_0676.
